Vitamin B6 metabolism in Arabidopsis thaliana
Subsystem of Model Exported from COBRA Toolbox (emilpaulitz/PCM), a genome-scale metabolic model of Arabidopsis thaliana. It holds 9 reactions and 3 genes.

reaction | equation | compartment | EC | gene rule | PMID
R00277: pyridoxamine-5'-phosphate:oxygen oxidoreductase (deaminating) | H2O, water + O2, oxygen + H+, proton + Pyridoxamine phosphate → Ammonia + Hydrogen peroxide + Pyridoxal phosphate | chloroplast | 1.4.3.5 | PPOX [At5g49970] | -
R00173: pyridoxal-5'-phosphate phosphohydrolase | H2O, water + Pyridoxal phosphate ⇌ Orthophosphate + 2 H+, proton + Pyridoxal | chloroplast | 3.1.3.74 | AT2G33255 [At2g33255] | -
R01708: pyridoxine:NADP+ 4-oxidoreductase | NADP+ + Pyridoxine ⇌ NADPH + H+, proton + Pyridoxal | chloroplast | 1.1.1.65 | PLR1 [At5g53580] | -
R00174: ATP:pyridoxal 5'-phosphotransferase | Adenosine 5-triphosphate + H+, proton + Pyridoxal → Adenosine 5-diphosphate + Pyridoxal phosphate | chloroplast | 2.7.1.35 | - | -
R01909: ATP:pyridoxine 5'-phosphotransferase | Adenosine 5-triphosphate + H+, proton + Pyridoxine → Adenosine 5-diphosphate + Pyridoxine phosphate | chloroplast | 2.7.1.35 | - | -
R00278: pyridoxine 5'-phosphate:oxygen oxidoreductase | O2, oxygen + Pyridoxine phosphate → Hydrogen peroxide + Pyridoxal phosphate | chloroplast | 1.4.3.5 | PPOX [At5g49970] | -
R01911: pyridoxine-5'-phosphate phosphohydrolase | H2O, water + Pyridoxine phosphate → Orthophosphate + 2 H+, proton + Pyridoxine | chloroplast | 3.1.3.74 | - | -
R02493: ATP:pyridoxal 5'-phosphotransferase | Adenosine 5-triphosphate + H+, proton + Pyridoxamine → Adenosine 5-diphosphate + Pyridoxamine phosphate | chloroplast | 2.7.1.35 | - | -
R01710: pyridoxamine:oxygen oxidoreductase (deaminating) | H2O, water + O2, oxygen + H+, proton + Pyridoxamine ⇌ Ammonia + Hydrogen peroxide + Pyridoxal | chloroplast | 1.4.3.5 | PPOX [At5g49970] | -